CP061335 (sDiegoMart/coralme): Methionine Metabolism
Organism: an organism or community that the file does not name
11 reactions and 13 genes.
The model file names no subsystems; reactions are grouped by the subsystem or pathway that their identifiers have in BiGG, VMH, KEGG or MetaCyc, so a group may be only a fragment of its pathway.

- H2O + S-Adenosyl-L-homocysteine <-> Adenosine + L-Homocysteine in the cytosol. Adenosylhomocysteinase (EC 3.3.1.1), encoded by G_PA14_05620.
- 5-Methyltetrahydrofolate + L-Homocysteine -> H+ + L-Methionine + 5,6,7,8-Tetrahydrofolate in the cytosol. Methionine synthase (EC 2.1.1.13, 2.1.1.14), encoded by G_PA14_40670 or G_PA14_39590.
- ATP + H2O + L-Methionine -> Phosphate + Diphosphate + S-Adenosyl-L-methionine in the cytosol. Methionine adenosyltransferase (EC 2.5.1.6), encoded by G_PA14_07090.
- Hydrogen peroxide + L-Methionine -> H2O + L-Methionine Sulfoxide in the cytosol. Methionine oxidation (spontaneous), encoded by G_PA_s0001.
- Reduced thioredoxin + L-Methionine Sulfoxide -> H2O + L-Methionine + Oxidized thioredoxin in the cytosol. L-methionine-S-oxide reductase (EC 1.8.4.13, 1.8.4.14, 1.8.4.11), encoded by ((G_PA14_66330 or G_PA14_27570) and G_PA14_69200) or ((G_PA14_66330 or G_PA14_27570) and G_PA14_11340).
- Hydrogen peroxide + L-Methionine -> H2O + L-methionine-R-sulfoxide in the cytosol. Methionine oxidation 2 (spontaneous), encoded by G_PA_s0001.
- Reduced thioredoxin + L-methionine-R-sulfoxide -> H2O + L-Methionine + Oxidized thioredoxin in the cytosol. L-methionine-R-sulfoxide reductase (EC 1.8.4.14, 1.8.4.11), encoded by ((G_PA14_66330 or G_PA14_27570) and G_PA14_69200) or ((G_PA14_66330 or G_PA14_27570) and G_PA14_11340).
- Acetyl-CoA + L-Homoserine <-> Coenzyme A + O Acetyl L homoserine in the cytosol. Homoserine O trans acetylase (EC 2.3.1.31), encoded by G_PA14_05080 and G_PA14_05070.
- O Acetyl L homoserine + Hydrogen sulfide -> H+ + Acetate + L-Homocysteine in the cytosol. O acetylhomoserine  thiol  lyase (EC 2.5.1.49, 2.5.1.-), encoded by G_PA14_66440 or G_PA14_23930.
- L-Cysteine + O-Succinyl-L-homoserine -> H+ + Succinate + L-Cystathionine in the cytosol. O-succinylhomoserine lyase (L-cysteine) (EC 2.5.1.48, 2.5.1.-), encoded by G_PA14_23930.
- H2O + O-Succinyl-L-homoserine -> Ammonium + H+ + 2-Oxobutanoate + Succinate in the cytosol. O succinylhomoserine lyase  elimination   reversible (EC 2.5.1.48, 4.2.99.9, 4.3.1.-, 2.5.1.-), encoded by G_PA14_23930.

Genes: G_PA14_05620, G_PA14_66440, G_PA14_23930, G_PA14_05080, G_PA14_05070, G_PA14_07090, G_PA_s0001, G_PA14_40670, G_PA14_39590, G_PA14_66330, G_PA14_27570, G_PA14_69200, G_PA14_11340